One subsystem of 1080 (emmaatlls/git_repository_emma), a genome-scale metabolic model of an organism or community that the file does not name: 10 reactions and 5 genes.
The model file names no subsystems; reactions are grouped by the subsystem or pathway that their identifiers have in BiGG, VMH, KEGG or MetaCyc, so a group may be only a fragment of its pathway.

1. Formaldehyde extrusion pump
   Formaldehyde [cytosol] + H+ [periplasm] => Formaldehyde [extracellular space] + H+ [cytosol]
   Genes: NOCFIE_03064 and NOCFIE_03391

2. Formaldehyde extrusion  pp
   Formaldehyde [cytosol] + H+ [periplasm] => Formaldehyde [periplasm] + H+ [cytosol]
   Genes: NOCFIE_00958 or NOCFIE_03594

3. Indole 3 acetic acid export  periplasm
   H+ [periplasm] + Indole 3 acetate [cytosol] => H+ [cytosol] + Indole 3 acetate [periplasm]

4. Indole transport out via proton antiport  cytosolexternal
   H+ [periplasm] + Indole [cytosol] => H+ [cytosol] + Indole [extracellular space]
   Genes: NOCFIE_03391

5. Indole transport out via proton antiport  periplasmexternal
   H+ [periplasm] + Indole [periplasm] => H+ [cytosol] + Indole [extracellular space]
   Genes: NOCFIE_03391

6. Toluene  transport out via proton antiport  cytosolexternal
   H+ [periplasm] + Toluene [cytosol] => H+ [cytosol] + Toluene [extracellular space]
   Genes: NOCFIE_03391

7. Toluene  transport out via proton antiport  cytosolperiplasm
   H+ [periplasm] + Toluene [cytosol] => H+ [cytosol] + Toluene [periplasm]
   Genes: NOCFIE_02670

8. Toluene transport out via proton antiport  periplasmexternal
   H+ [periplasm] + Toluene [periplasm] => H+ [cytosol] + Toluene [extracellular space]
   Genes: NOCFIE_03391

9. Tetracycline transport via TtgABC  system
   H+ [periplasm] + Tetracycline [cytosol] => H+ [cytosol] + Tetracycline [extracellular space]
   Genes: NOCFIE_03391

10. Tetracycline Efflux  MSF
   H+ [periplasm] + Tetracycline [cytosol] => H+ [cytosol] + Tetracycline [periplasm]
   Genes: NOCFIE_02670

Genes: NOCFIE_03064, NOCFIE_03391, NOCFIE_00958, NOCFIE_03594, NOCFIE_02670

Subsystem: Transport, solvent extrusion